One subsystem of SRR22360830_bin.22 (ParkinsonLab/Chicken_microbiome), a genome-scale metabolic model of an organism or community that the file does not name: 17 reactions and 2 genes.
The model file names no subsystems; reactions are grouped by the subsystem or pathway that their identifiers have in BiGG, VMH, KEGG or MetaCyc, so a group may be only a fragment of its pathway.

1. Ethanol:NAD+ oxidoreductase, EC 1.1.1.1
   NAD + Ethanol <=> H+ + NADH + Acetaldehyde  (cytosol)
   Genes: k141_3613_2393_1254

2. Glycerol:NAD+ oxidoreductase, EC 1.1.1.1
   NAD + Glycerol <=> H+ + NADH + D-Glyceraldehyde  (cytosol)
   Genes: k141_3613_2393_1254

3. Retinol:NAD+ oxidoreductase, EC 1.1.1.1
   NAD + Retinol <=> H+ + NADH + Retinal  (cytosol)
   Genes: k141_3613_2393_1254

4. Propane-1,3-diol:NAD+ 1-oxidoreductase, EC 1.1.1.202
   H+ + NADH + Propanal <=> NAD + Optal  (cytosol)
   Genes: k141_3613_2396_1254

5. Phenylethylalcohol:NAD+ oxidoreductase, EC 1.1.1.1
   NAD + 2-phenylethanol <=> H+ + NADH + alpha-Tolualdehyde  (cytosol)
   Genes: k141_3613_2393_1254

6. 4-Hydroxyphenylethanol:NAD+ oxidoreductase, EC 1.1.1.1
   NAD + Tyrosol <=> H+ + NADH + 4-Hydroxyphenylacetaldehyde  (cytosol)
   Genes: k141_3613_2393_1254

7. rxn03282, EC 1.1.1.1
   NAD + 5beta-Cholestane-3alpha,7alpha,26-triol <=> H+ + NADH + 3alpha,7alpha-Dihydroxy-5beta-cholestan-26-al  (cytosol)
   Genes: k141_3613_2393_1254

8. 3,4-Dihydroxyphenylethyleneglycol:NAD+ oxidoreductase, EC 1.1.1.1
   NAD + 3,4-Dihydroxyphenylethyleneglycol <=> H+ + NADH + 3,4-Dihydroxymandelaldehyde  (cytosol)
   Genes: k141_3613_2393_1254

9. 3-Methylbutanol:NAD(P) oxidoreductase, EC 1.1.1.1
   NAD + Isoamyl alcohol <=> H+ + NADH + 3-Methylbutanal  (cytosol)
   Genes: k141_3613_2393_1254

10. 1-hydroxymethylnaphthalene:NAD+ oxidoreductase, EC 1.1.1.1
   NAD + 1-Naphthalenemethanol <=> H+ + NADH + 1-Naphthaldehyde  (cytosol)
   Genes: k141_3613_2393_1254

11. (2-naphthyl)methanol:NAD+ oxidoreductase, EC 1.1.1.1
   NAD + (2-Naphthyl)methanol <=> H+ + NADH + 2-Naphthaldehyde  (cytosol)
   Genes: k141_3613_2393_1254

12. Trichloroethanol:NAD+ oxidoreductase, EC 1.1.1.1
   H+ + NADH + Chloral hydrate => H2O + NAD + Trichloroethanol  (cytosol)
   Genes: k141_3613_2393_1254

13. alcophosphamide:NAD+ oxidoreductase, EC 1.1.1.1
   H+ + NADH + Aldophosphamide <=> NAD + Alcophosphamide  (cytosol)
   Genes: k141_3613_2393_1254

14. 2-phenyl-1,3-propanediol monocarbamate:NAD+ oxidoreductase, EC 1.1.1.1
   NAD + 2-Phenyl-1,3-propanediol monocarbamate <=> H+ + NADH + 3-Carbamoyl-2-phenylpropionaldehyde  (cytosol)
   Genes: k141_3613_2393_1254

15. 4-hydroxy-5-phenyltetrahydro-1,3-oxazin-2-one:NAD+ oxidoreductase, EC 1.1.1.1
   NAD + 4-Hydroxy-5-phenyltetrahydro-1,3-oxazin-2-one <=> H+ + NADH + 5-Phenyl-1,3-oxazinane-2,4-dione  (cytosol)
   Genes: k141_3613_2393_1254

16. trans-3-Chloro-2-propene-1-ol:NAD+ oxidoreductase, EC 1.1.1.1
   NAD + trans-3-Chloro-2-propene-1-ol <=> H+ + NADH + 3-Chloroallyl aldehyde  (cytosol)
   Genes: k141_3613_2393_1254

17. cis-3-Chloro-2-propene-1-ol:NAD+ oxidoreductase, EC 1.1.1.1
   NAD + cis-3-Chloro-2-propene-1-ol <=> H+ + NADH + cis-3-Chloroallyl aldehyde  (cytosol)
   Genes: k141_3613_2393_1254

Genes: k141_3613_2393_1254, k141_3613_2396_1254

Subsystem: pyruvate fermentation to ethanol II